A KEGG organism pathway
Organism: Janthinobacterium sp. 1_2014MBL_MicDiv (Prokaryotes > Bacteria > Betaproteobacteria > Janthinobacterium)
Derived from the reference map by orthology, which does not show that the pathway is active here.

[Interactions and regulation (reference wiring, genes placed by orthology)]
Orthophosphate is linked to YQ44_17100 [phoR] (relation type not given).
YQ44_17100 [phoR] activates YQ44_17105 [phoB]/YQ44_19715 [phoB] by phosphorylation.
YQ44_17105 [phoB]/YQ44_19715 [phoB] induces expression of YQ44_23315 [ALP]/YQ44_23320 [ALP].
Nitrate/Nitrite is linked to YQ44_13530 [narX]/YQ44_20390 [narX] (relation type not given).
YQ44_13530 [narX]/YQ44_20390 [narX] activates YQ44_20385 [narL]/YQ44_13525 [narL]/YQ44_05010 [narL] by phosphorylation.
YQ44_20385 [narL]/YQ44_13525 [narL]/YQ44_05010 [narL] induces expression of narZ, narH, YQ44_13550 [narJ] and YQ44_13545 [narI].
Potassium cation is linked to YQ44_07495 [envZ] (relation type not given).
YQ44_07495 [envZ] activates YQ44_07500 [ompR] by phosphorylation.
Orthophosphate is linked to YQ44_24210 [senX3] (relation type not given).
YQ44_24970 [creC] activates YQ44_24975 [creB] by phosphorylation.
Copper is linked to YQ44_27875 [cusS] (relation type not given).
YQ44_27875 [cusS] activates YQ44_27870 [cusR] by phosphorylation.
L-Noradrenaline/L-Adrenaline activates YQ44_17190 [qseC].
YQ44_17190 [qseC] activates YQ44_17200 [qseB] by phosphorylation.
YQ44_17200 [qseB] induces expression of YQ44_15070 [fliC]/YQ44_15075 [fliC]/YQ44_04780 [fliC], fliA/YQ44_15175 [fliA], motC group (motC, YQ44_07655 [motA], YQ44_17535 [motA], YQ44_15180 [motA]), YQ44_17550 [flhD] and YQ44_17545 [flhC].
Potassium cation activates YQ44_02230 [kdpD].
YQ44_02230 [kdpD] activates YQ44_02235 [kdpE] by phosphorylation.
YQ44_02235 [kdpE] induces expression of YQ44_02215 [kdpA], YQ44_02220 [kdpB] and YQ44_02225 [kdpC].
YQ44_05840 [tctE] activates YQ44_05845 [tctD] by phosphorylation.
YQ44_05845 [tctD] induces expression of YQ44_05855 [tctC].
YQ44_14735 [glnD] activates YQ44_17960 [glnB].
YQ44_17960 [glnB] activates YQ44_21635 [glnL].
YQ44_21635 [glnL] activates YQ44_21630 [glnG] by phosphorylation.
YQ44_21630 [glnG] induces expression of YQ44_01220 [glnA].
Nitrogen is linked to YQ44_21635 [glnL] and YQ44_23400 [ntrY] (relation type not given).
YQ44_23400 [ntrY] activates YQ44_23395 [ntrX] by phosphorylation.
Succinate/(S)-Malate/L-Aspartate is linked to YQ44_18325 [dctB]/YQ44_27805 [dctB] (relation type not given).
YQ44_18325 [dctB]/YQ44_27805 [dctB] activates YQ44_18330 [dctD]/YQ44_27800 [dctD] by phosphorylation.
YQ44_18330 [dctD]/YQ44_27800 [dctD] induces expression of YQ44_14985 [dctA].
YQ44_24530 [rpoN] induces expression of YQ44_01350 [pilA].
L-Noradrenaline/L-Adrenaline is linked to YQ44_17190 [qseC] (relation type not given).
YQ44_17190 [qseC] indirectly activates YQ44_26775 [glrK].
YQ44_26775 [glrK] activates the complex of YQ44_26785 [glrR] + YQ44_24530 [rpoN] by phosphorylation.
The complex of YQ44_02605 [pilJ] + YQ44_02610 [chpA] + YQ44_02600 [pilI] activates YQ44_02590 [pilG] and YQ44_02595 [pilH] by phosphorylation.
The complex of YQ44_17515 [cheA]/YQ44_05570 [cheA] + YQ44_17665 [aer] group (YQ44_17665 [aer], YQ44_26890 [aer], YQ44_23970 [aer], YQ44_27930 [tsr], YQ44_12345 [tsr], YQ44_03265 [mcp], YQ44_08550 [mcp], YQ44_06905 [mcp], YQ44_27885 [mcp], YQ44_09330 [mcp], YQ44_06305 [mcp], YQ44_15940 [mcp], YQ44_25125 [mcp], YQ44_01980 [mcp], YQ44_07105 [mcp], YQ44_11715 [mcp], YQ44_21450 [mcp], YQ44_07755 [mcp], YQ44_26575 [mcp], YQ44_12905 [mcp], YQ44_27855 [mcp], YQ44_04875 [mcp], YQ44_14835 [mcp], YQ44_14840 [mcp], YQ44_15365 [mcp], YQ44_17505 [mcp], YQ44_08020 [mcp]) + YQ44_11700 [cheW] group (YQ44_11700 [cheW], YQ44_07520 [cheW], YQ44_17510 [cheW], YQ44_14845 [cheW]) activates YQ44_17485 [cheY] group (YQ44_17485 [cheY], YQ44_17520 [cheY], YQ44_19925 [cheY], YQ44_00630 [cheY], YQ44_05030 [cheY]), YQ44_17490 [cheB] group (YQ44_17490 [cheB], YQ44_05445 [cheB], YQ44_14910 [cheB], YQ44_07435 [cheBR]) and YQ44_04900 [cheV] by phosphorylation.
YQ44_17490 [cheB] group inhibits YQ44_17665 [aer] group by demethylation.
YQ44_11710 [cheR] group (YQ44_11710 [cheR], YQ44_11960 [cheR], YQ44_17500 [cheR], YQ44_05440 [cheR], YQ44_07435 [cheBR]) activates YQ44_17665 [aer] group by methylation.
The complex of YQ44_19275 [wspA] + YQ44_19280 [wspB]/YQ44_19290 [wspD] + YQ44_19295 [wspE] activates YQ44_19305 [wspR] and YQ44_19300 [wspF] by phosphorylation.
YQ44_19300 [wspF] inhibits YQ44_19275 [wspA] by demethylation.
YQ44_19305 [wspR] is linked to 3',5'-Cyclic diGMP (relation type not given).
YQ44_19285 [wspC] activates YQ44_19275 [wspA] by methylation.
CAI-1 is linked to YQ44_04440 [cqsS] (relation type not given).
Succinate/Fumarate is linked to YQ44_02960 [dctS] (relation type not given).
YQ44_02960 [dctS] activates YQ44_02955 [dctR] by phosphorylation.
YQ44_02955 [dctR] induces expression of YQ44_02965 [dctP], YQ44_02970 [dctQ] and YQ44_02975 [dctM].
Tetrathionate is linked to YQ44_24695 [ttrS] (relation type not given).
YQ44_12005 [regB] activates YQ44_12010 [regA] by phosphorylation.
YQ44_12010 [regA] induces expression of YQ44_11320 [CYC] group (YQ44_11320 [CYC], YQ44_03935 [CYC], YQ44_12340 [CYC], YQ44_01805 [CYC]), YQ44_25550 [UQCRFS1], YQ44_25555 [CYTB], YQ44_25560 [CYC1], YQ44_26865 [ccoN], YQ44_26860 [ccoO], YQ44_26855 [ccoQ], YQ44_26850 [ccoP], YQ44_15830 [cydA], YQ44_15825 [cydB]/YQ44_18640 [cydB] and YQ44_15820 [cydX].
3-Hydroxy-palmitic acid methyl ester is linked to YQ44_11395 [phcS] (relation type not given).
YQ44_11395 [phcS] activates YQ44_11400 [phcR] by phosphorylation.
YQ44_15190 [flgM]/YQ44_04600 [flgM] inhibits fliA/YQ44_15175 [fliA].

[Genes]
YQ44_17100: histidine kinase [K07636; EC 2.7.13.3]
YQ44_17105: chemotaxis protein CheY [K07657]
YQ44_19715: chemotaxis protein CheY [K07657]
YQ44_23315: alkaline phosphatase [K01077; EC 3.1.3.1]
YQ44_23320: alkaline phosphatase [K01077; EC 3.1.3.1]
YQ44_03525: phosphodiesterase [K01113; EC 3.1.3.1]
YQ44_00285: alkaline phosphatase [K01113; EC 3.1.3.1]
YQ44_24210: histidine kinase [K07768; EC 2.7.13.3]
YQ44_17130: phosphate ABC transporter substrate-binding protein [K02040]
YQ44_07495: histidine kinase [K07638; EC 2.7.13.3]
YQ44_07500: chemotaxis protein CheY [K07659]
YQ44_07915: serine peptidase [K04771; EC 3.4.21.107]
YQ44_05130: peptidase [K04771; EC 3.4.21.107]
YQ44_07275: trypsin [K04771; EC 3.4.21.107]
YQ44_24970: histidine kinase [K07641; EC 2.7.13.3]
YQ44_24975: transcriptional regulator [K07663]
YQ44_07415: secretion protein HlyD [K07799]
YQ44_24815: RND transporter [K07799]
YQ44_07420: multidrug transporter [K07788]
YQ44_07425: nodulation protein [K07789]
YQ44_27875: histidine kinase [K07644; EC 2.7.13.3]
YQ44_27870: transcriptional regulator [K07665]
YQ44_17190: histidine kinase [K07645; EC 2.7.13.3]
YQ44_17200: regulator [K07666]
YQ44_17550: flagellar transcriptional regulator FlhD [K02403]
YQ44_17545: transcriptional regulator [K02402]
YQ44_15070: Lateral flagellin [K02406]
YQ44_15075: Lateral flagellin [K02406]
YQ44_04780: flagellin [K02406]
YQ44_15175: flagellar biosynthesis sigma factor [K02405]
fliA (YQ44_04565): flagellar biosynthesis sigma factor [K02405]
YQ44_07655: flagellar motor protein MotA [K02556]
YQ44_17535: flagellar motor protein MotA [K02556]
YQ44_15180: chemotaxis protein [K02556]
motC (YQ44_04570): flagellar motor protein [K02556]
YQ44_02230: sensor protein KdpD [K07646; EC 2.7.13.3]
YQ44_02235: transcriptional regulator [K07667]
YQ44_02215: ATPase [K01546]
YQ44_02220: potassium-transporting ATPase subunit B [K01547; EC 7.2.2.6]
YQ44_02225: potassium-transporting ATPase subunit C [K01548]
YQ44_05840: histidine kinase [K07649; EC 2.7.13.3]
YQ44_05845: transcriptional regulator [K07774]
YQ44_05855: tricarboxylate transporter [K07795]
YQ44_22760: cytochrome C oxidase subunit I [K02259; EC 1.17.99.9]
YQ44_00005: chromosomal replication initiator protein DnaA [K02313]
YQ44_27140: D-alanyl-D-alanine dipeptidase [K08641; EC 3.4.13.22]
YQ44_18190: hypothetical protein [K19611]
YQ44_06370: aldolase [K01644; EC 4.1.3.34]
YQ44_17070: histidine kinase [K08082; EC 2.7.13.3]
YQ44_23265: ABC transporter [K09697; EC 7.2.2.4]
YQ44_23270: ABC transporter [K09696]
YQ44_13530: transcriptional regulator [K07673; EC 2.7.13.3]
YQ44_20390: histidine kinase [K07673; EC 2.7.13.3]
YQ44_20385: XRE family transcriptional regulator [K07684]
YQ44_13525: XRE family transcriptional regulator [K07684]
YQ44_05010: LuxR family transcriptional regulator [K07684]
narZ (YQ44_13560): nitrate reductase [K00370; EC 1.7.5.1, 1.7.99.-]
narH (YQ44_13555): nitrate reductase [K00371; EC 1.7.5.1, 1.7.99.-]
YQ44_13545: nitrate reductase [K00374; EC 1.7.5.1, 1.7.99.-]
YQ44_13550: nitrate reductase [K00373]
YQ44_18015: hypothetical protein [K07675; EC 2.7.13.3]
YQ44_04810: histidine kinase [K07675; EC 2.7.13.3]
YQ44_04805: LuxR family transcriptional regulator [K07689]
YQ44_23920: LuxR family transcriptional regulator [K07689]
YQ44_24300: spore coat protein U [K27078]
YQ44_24285: hypothetical protein [K27078]
YQ44_24295: pilus assembly protein PapD [K07346]
YQ44_24290: hypothetical protein [K07347]
YQ44_25675: pilus assembly protein [K02651]
YQ44_25660: pilus assembly protein CpaB [K02279]
YQ44_04980: pilus assembly protein CpaB [K02279]
YQ44_25655: outer membrane channel protein [K02280]
YQ44_04975: outer membrane channel protein [K02280]
YQ44_25630: response regulator receiver protein [K02282]
YQ44_04950: response regulator receiver protein [K02282]
YQ44_25625: pilus assembly protein CpaF [K02283; EC 7.4.2.8]
YQ44_04945: pilus assembly protein CpaF [K02283; EC 7.4.2.8]
YQ44_25620: pilus assembly protein TadB [K12510]
YQ44_04940: pilus assembly protein TadB [K12510]
YQ44_25615: type II secretion system protein [K12511]
YQ44_04935: type II secretion system protein [K12511]
YQ44_14735: protein-PII uridylyltransferase [K00990; EC 2.7.7.59]
YQ44_17960: nitrogen regulatory protein P-II 1 [K04751]
YQ44_21635: histidine kinase [K07708; EC 2.7.13.3]
YQ44_21630: chemotaxis protein CheY [K07712]
YQ44_01220: glutamine synthetase [K01915; EC 6.3.1.2]
YQ44_23400: histidine kinase [K13598; EC 2.7.13.3]
YQ44_23395: XRE family transcriptional regulator [K13599]
YQ44_27245: acetyl-CoA acetyltransferase [K00626; EC 2.3.1.9]
YQ44_11760: acetyl-CoA acetyltransferase [K00626; EC 2.3.1.9]
YQ44_25990: acetyl-CoA acetyltransferase [K00626; EC 2.3.1.9]
YQ44_18325: two-component sensor [K10125; EC 2.7.13.3]
YQ44_27805: C4-dicarboxylate transporter [K10125; EC 2.7.13.3]
YQ44_18330: Fis family transcriptional regulator [K10126]
YQ44_27800: Fis family transcriptional regulator [K10126]
YQ44_14985: C4-dicarboxylate transporter [K11103]
YQ44_24530: RNA polymerase subunit sigma-54 [K03092]
YQ44_01350: precorrin-2 dehydrogenase [K02650]
YQ44_26775: histidine kinase [K07711; EC 2.7.13.3]
YQ44_26785: response regulator GlrR [K07715]
YQ44_11710: chemotaxis protein [K00575; EC 2.1.1.80]
YQ44_11960: chemotaxis protein CheR [K00575; EC 2.1.1.80]
YQ44_17500: chemotaxis protein CheR [K00575; EC 2.1.1.80]
YQ44_05440: chemotaxis protein CheR [K00575; EC 2.1.1.80]
YQ44_07435: chemotaxis protein CheB [K13924; EC 2.1.1.80, 3.1.1.61]
YQ44_03265: chemotaxis protein [K03406]
YQ44_08550: chemotaxis protein [K03406]
YQ44_06905: membrane protein [K03406]
YQ44_27885: chemotaxis protein [K03406]
YQ44_09330: chemotaxis protein [K03406]
YQ44_06305: chemotaxis protein [K03406]
YQ44_15940: chemotaxis protein [K03406]
YQ44_25125: chemotaxis protein [K03406]
YQ44_01980: chemotaxis protein [K03406]
YQ44_07105: chemotaxis protein [K03406]
YQ44_11715: chemotaxis protein [K03406]
YQ44_21450: chemotaxis protein [K03406]
YQ44_07755: membrane protein [K03406]
YQ44_26575: chemotaxis protein [K03406]
YQ44_12905: chemotaxis protein [K03406]
YQ44_27855: chemotaxis protein [K03406]
YQ44_04875: membrane protein [K03406]
YQ44_14835: membrane protein [K03406]
YQ44_14840: membrane protein [K03406]
YQ44_15365: chemotaxis protein [K03406]
YQ44_17505: chemotaxis protein [K03406]
YQ44_08020: membrane protein [K03406]
YQ44_27930: membrane protein [K05874]
YQ44_12345: chemotaxis protein [K05874]
YQ44_17665: chemotaxis protein [K03776]
YQ44_26890: chemotaxis protein [K03776]
YQ44_23970: chemotaxis protein [K03776]
YQ44_11700: chemotaxis protein CheW [K03408]
YQ44_07520: chemotaxis protein CheW [K03408]
YQ44_17510: chemotaxis protein CheW [K03408]
YQ44_14845: chemotaxis protein CheW [K03408]
YQ44_17515: chemotaxis protein [K03407; EC 2.7.13.3]
YQ44_05570: chemotaxis protein CheA [K03407; EC 2.7.13.3]
YQ44_17485: chemotaxis protein CheY [K03413]
YQ44_17520: Fis family transcriptional regulator [K03413]
YQ44_19925: response regulator receiver protein [K03413]
YQ44_00630: chemotaxis protein CheY [K03413]
YQ44_05030: chemotaxis protein [K03413]
YQ44_17490: chemotaxis protein [K03412; EC 3.1.1.61, 3.5.1.44]
YQ44_05445: chemotaxis protein CheB [K03412; EC 3.1.1.61, 3.5.1.44]
YQ44_14910: hypothetical protein [K03412; EC 3.1.1.61, 3.5.1.44]
YQ44_04900: chemotaxis protein CheV [K03415]
YQ44_02605: chemotaxis protein [K02660]
YQ44_02600: type IV pili signal transduction protein [K02659]
YQ44_02610: chemotaxis protein [K06596]
YQ44_02590: chemotaxis protein CheY [K02657]
YQ44_02595: chemotaxis protein CheY [K02658]
YQ44_19285: methyltransferase [K13486]
YQ44_19275: chemotaxis protein [K13487]
YQ44_19280: chemotaxis protein [K13488]
YQ44_19290: chemotaxis protein CheW [K13489]
YQ44_19295: oxidoreductase [K13490]
YQ44_19300: chemotaxis protein CheB [K13491; EC 3.1.1.61]
YQ44_19305: diguanylate cyclase [K11444; EC 2.7.7.65]
YQ44_04440: histidine kinase [K10916; EC 2.7.13.3, 3.1.3.-]
YQ44_02960: C4-dicarboxylate ABC transporter [K11711; EC 2.7.13.3]
YQ44_02955: histidine kinase [K11712]
YQ44_02965: C4-dicarboxylate ABC transporter [K11688]
YQ44_02970: C4-dicarboxylate ABC transporter permease [K11689]
YQ44_02975: C4-dicarboxylate ABC transporter permease [K11690]
YQ44_24695: hypothetical protein [K13040; EC 2.7.13.3]
YQ44_24705: tetrathionate reductase subunit A [K08357]
YQ44_24715: tetrathionate reductase subunit B [K08358]
YQ44_24710: tetrathionate reductase [K08359]
YQ44_24700: hypothetical protein [K14987]
artP (YQ44_00320): arginine transporter ATP-binding subunit [K10004; EC 7.4.2.1]
YQ44_00315: amino acid ABC transporter permease [K10002]
YQ44_00310: glutamate ABC transporter permease [K10003]
YQ44_00305: ABC transporter [K10001]
YQ44_26170: Crp/Fnr family transcriptional regulator [K10914]
YQ44_15720: Crp/Fnr family transcriptional regulator [K10914]
YQ44_12005: histidine kinase [K15011; EC 2.7.13.3]
YQ44_12010: chemotaxis protein CheY [K15012]
YQ44_25550: ubiquinol-cytochrome C reductase [K00411; EC 7.1.1.8]
YQ44_25555: cytochrome B [K00412]
YQ44_25560: cytochrome C [K00413]
YQ44_11320: cytochrome C [K08738]
YQ44_03935: cytochrome C' [K08738]
YQ44_12340: histidine kinase [K08738]
YQ44_01805: cache type 2 domain-containing protein [K08738]
YQ44_26865: cbb3-type cytochrome c oxidase subunit I [K00404; EC 7.1.1.9]
YQ44_26860: cbb3-type cytochrome c oxidase subunit II [K00405]
YQ44_26855: hypothetical protein [K00407]
YQ44_26850: cytochrome Cbb3 [K00406]
YQ44_15830: cytochrome d terminal oxidase subunit 1 [K00425; EC 7.1.1.7]
YQ44_15825: cytochrome d ubiquinol oxidase subunit 2 [K00426; EC 7.1.1.7]
YQ44_18640: cytochrome BD ubiquinol oxidase subunit II [K00426; EC 7.1.1.7]
YQ44_15820: cytochrome bd biosynthesis protein [K00424; EC 7.1.1.7]
YQ44_12865: hypothetical protein [K12340]
YQ44_01085: channel protein TolC [K12340]
YQ44_11390: SAM-dependent methyltransferase [K19620]
YQ44_11395: histidine kinase [K19621; EC 2.7.13.3]
YQ44_11400: hypothetical protein [K19622]
YQ44_12670: sugar ABC transporter substrate-binding protein [K01991]
YQ44_19840: sugar transporter [K01991]
YQ44_03385: UDP-N-acetylglucosamine 2-epimerase [K01791; EC 5.1.3.14]
YQ44_19765: UDP-N-acetylglucosamine 2-epimerase [K01791; EC 5.1.3.14]
YQ44_03390: hypothetical protein [K02472; EC 1.1.1.336]
YQ44_19400: N-acylhomoserine lactone synthase [K13061; EC 2.3.1.184]
YQ44_02375: RNA polymerase sigma factor FecI [K23514]
YQ44_24635: RNA polymerase sigma factor [K23514]
YQ44_03810: RNA polymerase sigma factor [K23514]
YQ44_13745: RNA polymerase sigma factor [K23514]
YQ44_15765: RNA polymerase sigma factor FecI [K23514]
YQ44_13605: RNA polymerase sigma factor [K23514]
YQ44_02880: RNA polymerase sigma factor [K23514]
YQ44_11180: RNA polymerase sigma factor [K23514]
YQ44_09075: RNA polymerase sigma factor [K23514]
YQ44_13600: hypothetical protein [K07165]
YQ44_02380: hypothetical protein [K07165]
YQ44_02875: histidine kinase [K07165]
YQ44_17270: hypothetical protein [K07165]
YQ44_08150: hypothetical protein [K07165]
YQ44_11175: iron dicitrate transport regulator FecR [K07165]
YQ44_15760: hypothetical protein [K07165]
YQ44_03805: hypothetical protein [K07165]
YQ44_03845: hypothetical protein [K07165]
YQ44_10505: hypothetical protein [K07165]
YQ44_10950: hypothetical protein [K07165]
YQ44_24630: iron dicitrate transport regulator FecR [K07165]
YQ44_09070: hypothetical protein [K07165]
YQ44_13725: hypothetical protein [K07165]
YQ44_13740: hypothetical protein [K07165]
YQ44_27305: hypothetical protein [K07165]
YQ44_13780: hypothetical protein [K07165]
YQ44_15190: negative regulator of flagellin synthesis LfgM [K02398]
YQ44_04600: flagellar biosynthesis anti-sigma factor FlgM [K02398]

[Compounds on the reference map, across all species]
Oxygen; Orthophosphate; L-Glutamate; D-Glucose; Manganese; Oxaloacetate; Zinc cation; Succinate; L-Aspartate; L-Glutamine; Copper; Nitrite; D-Glucose 6-phosphate; Fumarate; (S)-Malate; Citrate; Acetoacetate; CO; Potassium cation; Nitrate; Hydrogen; Nickel; Magnesium cation; Ubiquinone; Nitric oxide; L-Noradrenaline; Nitrogen; L-Adrenaline; Menaquinone; L-Fucose; Trimethylamine N-oxide; Bacitracin; Tetrathionate; (3R)-3-Hydroxydodecanoyl-[acyl-carrier protein]; 2-Demethylmenaquinone; Fe-enterobactin; Vancomycin; Lead; Polymyxin B; N-(3-(S)-Hydroxybutyryl)homoserine lactone; 3-Hydroxy-palmitic acid methyl ester; Ramoplanin A2; Colistin sulfate; Fe3+; AI-2; 3',5'-Cyclic diGMP; CAI-1; 12-Methyltetradecanoic acid; cis-11-Methyl-2-dodecenoic acid; AIP-1; CSP; AIP-2; AIP-3; AIP-4; AgrD1 peptide

The pathway described above: Two-component system - Janthinobacterium sp. 1_2014MBL_MicDiv
KEGG pathway jaz02020
Class: Environmental Information Processing > Signal transduction

Two-component signal transduction systems enable bacteria to sense, respond, and adapt to changes in their environment or in their intracellular state. Each two-component system consists of a sensor protein-histidine kinase (HK) and a response regulator (RR). In the prototypical two-component pathway, the sensor HK phosphorylates its own conserved His residue in response to a signal(s) in the environment. Subsequently, the phosphoryl group of HK is transferred onto a specific Asp residue on the RR. The activated RR can then effect changes in cellular physiology, often by regulating gene expression. Two-component pathways thus often enable cells to sense and respond to stimuli by inducing changes in transcription.

[Related pathways]
Oxidative phosphorylation; Peptidoglycan biosynthesis; Nitrogen metabolism; Bacterial chemotaxis; Flagellar assembly; Bacterial secretion system
